Tryptophan metabolism - Streptococcus agalactiae 138P
KEGG pathway sagp00380
Organism: Streptococcus agalactiae 138P (Prokaryotes > Bacteria > Bacilli > Streptococcus)
Projected from a reference pathway through KEGG orthologs, so not all of it need apply to this organism.
Class: Metabolism > Amino acid metabolism

## Reactions
(Indol-3-yl)acetamide => Indole-3-acetate. (Indol-3-yl)acetamide + H2O <=> Indole-3-acetate + Ammonia (R03096, EC 3.5.1.4). Catalysed by amidase: V193_06590.
2-Oxoadipate => Glutaryl-CoA. 2-Oxoadipate + CoA + NAD+ <=> Glutaryl-CoA + CO2 + NADH + H+ (R01933, EC 1.2.1.-). Catalysed by dihydrolipoyl dehydrogenase: V193_04190.
(S)-3-Hydroxybutanoyl-CoA => Acetoacetyl-CoA. (S)-3-Hydroxybutanoyl-CoA + NAD+ <=> Acetoacetyl-CoA + NADH + H+ (R01975, EC 1.1.1.35). Catalysed by 3-hydroxyacyl-CoA dehydrogenase: V193_07475.
Acetoacetyl-CoA => Acetyl-CoA. 2 Acetyl-CoA <=> CoA + Acetoacetyl-CoA (R00238, EC 2.3.1.9). Catalysed by acetyl-CoA C-acetyltransferase: V193_02625.
